One subsystem of C_scindens_ATCC35704 (cumbof/muODE), a genome-scale metabolic model of an organism or community that the file does not name: 20 reactions and 4 genes.

1. ATP:2'-deoxy-5-hydroxymethylcytidine-5'-diphosphate phosphotransferase, EC 2.7.4.6
   ATP + 2'-Deoxy-5-hydroxymethylcytidine-5'-diphosphate <=> ADP + 2'-Deoxy-5-hydroxymethylcytidine-5'-triphosphate  (cytosol)
   Genes: CP036170_1_497

2. ATP:5-hydroxymethyldeoxycytidylate phosphotransferase, EC 2.7.4.12, 2.7.4.13, 2.7.4.9
   ADP + 2'-Deoxy-5-hydroxymethylcytidine-5'-diphosphate <=> H+ + ATP + 5-Hydroxymethyldeoxycytidylate  (cytosol)

3. ATP:UDP phosphotransferase, EC 2.7.4.6
   ATP + UDP <=> ADP + UTP  (cytosol)
   Genes: CP036170_1_497

4. ATP:UMP phosphotransferase, EC 2.7.4.22, 2.7.4.14
   H+ + ATP + UMP <=> ADP + UDP  (cytosol)
   Genes: CP036170_1_2687 or CP036170_1_3146

5. ATP:GDP phosphotransferase, EC 2.7.4.6
   ATP + GDP <=> ADP + GTP  (cytosol)
   Genes: CP036170_1_497

6. ATP:nucleoside-diphosphate phosphotransferase, EC 2.7.4.6
   ATP + NDP <=> ADP + NTP  (cytosol)
   Genes: CP036170_1_497

7. ATP:CMP phosphotransferase, EC 2.7.4.22, 2.7.4.14
   H+ + ATP + CMP => ADP + CDP  (cytosol)
   Genes: CP036170_1_2687 or CP036170_1_3146

8. ATP:CDP phosphotransferase, EC 2.7.4.6
   ATP + CDP <=> ADP + CTP  (cytosol)
   Genes: CP036170_1_497

9. ATP:IDP phosphotransferase, EC 2.7.4.6
   ATP + IDP <=> ADP + ITP  (cytosol)
   Genes: CP036170_1_497

10. ATP:dADP phosphotransferase, EC 2.7.4.6
   ATP + dADP <=> ADP + dATP  (cytosol)
   Genes: CP036170_1_497

11. ATP:dCMP phosphotransferase, EC 2.7.4.22, 2.7.4.14
   H+ + ATP + dCMP <=> ADP + dCDP  (cytosol)
   Genes: CP036170_1_2687 or CP036170_1_3146

12. ATP:dCDP phosphotransferase, EC 2.7.4.6
   ATP + dCDP <=> ADP + dCTP  (cytosol)
   Genes: CP036170_1_497

13. ATP:(d)GMP phosphotransferase, EC 2.7.4.8
   H+ + ATP + dGMP <=> ADP + dGDP  (cytosol)
   Genes: CP036170_1_2817

14. ATP:dGDP phosphotransferase, EC 2.7.4.6
   ATP + dGDP <=> ADP + dGTP  (cytosol)
   Genes: CP036170_1_497

15. ATP:dTMP phosphotransferase, EC 2.7.4.12, 2.7.4.13, 2.7.4.9
   H+ + ATP + dTMP <=> ADP + dTDP  (cytosol)

16. ATP:dTDP phosphotransferase, EC 2.7.4.6
   ATP + dTDP <=> ADP + TTP  (cytosol)
   Genes: CP036170_1_497

17. ATP:dUMP phosphotransferase, EC 2.7.4.12, 2.7.4.13, 2.7.4.9
   H+ + ATP + dUMP <=> ADP + dUDP  (cytosol)

18. ATP:dUDP phosphotransferase, EC 2.7.4.6
   ATP + dUDP <=> ADP + dUTP  (cytosol)
   Genes: CP036170_1_497

19. ATP:dIDP phosphotransferase, EC 2.7.4.6
   ATP + dIDP <=> ADP + dITP  (cytosol)
   Genes: CP036170_1_497

20. ATP:deoxynucleoside-phosphate phosphotransferase, EC 2.7.4.25, 2.7.4.14, 2.7.4.13
   ATP + Deoxynucleoside phosphate <=> ADP + Deoxynucleoside diphosphate  (cytosol)
   Genes: CP036170_1_3146

Subsystem: pyrimidine deoxyribonucleotide phosphorylation